One subsystem of AGORA2 Acinetobacter junii CIP 107470, a genome-scale metabolic model of Acinetobacter junii CIP 107470, version 2.01: 12 reactions and 16 genes.

reaction | equation | compartment | EC | gene rule | PMID
formamidase | Formamide + H2O -> Formate + Ammonium | cytosol | 3.5.1.49 | - | -
Formate Dehydrogenase | Formate + NAD+ -> CO2 + NADH | cytosol | 1.2.1.2 | F953_RS14455 or F953_RS14460 | -
Glycoaldehyde:CO2 ligase | CO2 + glycolaldehyde -> H+ + 3-hydroxypyruvate | cytosol | 4.1.1.40 | F953_RS00675 | -
hydroxypyruvate isomerase | 3-hydroxypyruvate <-> 2-Hydroxy-3-oxopropanoate | cytosol | 5.3.1.22 | F953_RS00880 | -
tartronate semialdehyde reductase irreversible | 2-Hydroxy-3-oxopropanoate + H+ + NADH -> D-glycerate + NAD+ | cytosol | - | F953_RS00885 or F953_RS00885 | -
tartronate semialdehyde reductase, NADP | 2-Hydroxy-3-oxopropanoate + H+ + NADPH <-> D-glycerate + NADP+ | cytosol | 1.1.1.60 | F953_RS00885 or F953_RS00885 | -
glu-L[c]:ferredoxin oxidoreductase (transaminating) | Oxidized ferredoxin + 2 L-glutamate <-> 2-Oxoglutarate + Reduced ferredoxin + L-glutamine | cytosol | 1.4.7.1 | 1217666.3.3128_5.peg | -
Glyoxylate synthase, reversible | CoA + H+ + L-malate <-> Acetyl-CoA + glyoxylate + H2O | cytosol | 2.3.3.9 | 1217666.3.1619_45.peg | -
Glyoxylate Oxidase | glyoxylate + H2O + NAD+ -> 2 H+ + NADH + oxalate(2-) | cytosol | - | F953_RS14480 or F953_RS03105 or F953_RS07330 or WP_004911212.1 or F953_RS14470 | -
Glycolate dehydrogenase (NAD) | glyoxylate + H+ + NADH -> glycolate + NAD+ | cytosol | 1.1.1.26 | (F953_RS11350 and F953_RS11350) or F953_RS11350 | -
Glycolate Dehydrogenase (NADP) | glyoxylate + H+ + NADPH -> glycolate + NADP+ | cytosol | 1.1.1.79 | F953_RS11350 and F953_RS11350 | -
Phosphoglycolate Phosphatase | 2-phosphonatoglycolate(3-) + H2O -> glycolate + phosphate | cytosol | 3.1.3.18 | WP_004907316.1 or F953_RS13080 or F953_RS17070 | -

Genes: F953_RS14455, F953_RS14460, F953_RS00675, 1217666.3.3128_5.peg, F953_RS14480, F953_RS03105, F953_RS07330, WP_004911212.1, F953_RS14470, 1217666.3.1619_45.peg, F953_RS11350, F953_RS00880, WP_004907316.1, F953_RS13080, F953_RS17070, F953_RS00885

Subsystem: Glyoxylate and dicarboxylate metabolism